bin27.mdl (vicru93/Community-scale-metabolic-modelling-in-AD): Transport, Outer Membrane Porin
Organism: an organism or community that the file does not name
9 reactions.
The model file names no subsystems; reactions are grouped by the subsystem or pathway that their identifiers have in BiGG, VMH, KEGG or MetaCyc, so a group may be only a fragment of its pathway.

- CO2 [extracellular space] ⇌ CO2 [cytosol]. CO2 transporter via diffusion, no gene assigned.
- Ethanol [cytosol] ⇌ Ethanol [extracellular space]. ethanol transport via diffusion (extracellular to periplasm), no gene assigned.
- NO [cytosol] ⇌ NO [extracellular space]. nitric oxide transport via diffusion (extracellular to periplasm), no gene assigned.
- H2 [cytosol] ⇌ H2 [extracellular space]. hydrogen transport via diffusion (extracellular to periplasm), no gene assigned.
- Nitrous oxide [cytosol] ⇌ Nitrous oxide [extracellular space]. nitrious oxide transport via diffusion (extracellular to periplasm), no gene assigned.
- (R)-1,2-Propanediol [cytosol] ⇌ (R)-1,2-Propanediol [extracellular space]. (R)-Propane-1,2-diol transport via diffusion (extracellular to periplasm), no gene assigned.
- H2S [cytosol] ⇌ H2S [extracellular space]. h2s transport (periplasm), no gene assigned.
- Sulfite [cytosol] → Sulfite [extracellular space]. sulfite transport via diffusion (extracellular to periplasm), no gene assigned.
- H2S2O3 [cytosol] ⇌ H2S2O3 [extracellular space]. thiosulfate transport via diffusion (extracellular to periplasm), no gene assigned.